AGORA2 Streptococcus agalactiae MRI Z1 211: Folate metabolism
Organism: Streptococcus agalactiae MRI Z1 211
29 reactions and 28 genes.

reaction | equation | compartment | EC | gene rule | PMID
ADCS: 4-amino-4-deoxychorismate synthase | chorismate + L-glutamine → 4-amino-4-deoxychorismate + L-glutamate | cytosol | 2.6.1.85 | 1154874.3.1822_22.peg or 1154874.3.506_21.peg | -
ADCL: 4-aminobenzoate synthase | 4-amino-4-deoxychorismate → 4-Aminobenzoate + H+ + Pyruvate | cytosol | 4.1.3.38 | 1154874.3.1822_22.peg | -
DHPS: dihydropteroate synthase | 2-Amino-4-hydroxy-6-hydroxymethyl-7,8-dihydropteridine + 4-Aminobenzoate → Dihydropteroate + H2O | cytosol | 2.5.1.15 | (SAG0159_RS115970 or folP) or WP_000772013.1 | -
DHFS: dihydrofolate synthase | ATP + Dihydropteroate + L-glutamate → ADP + 7,8-Dihydrofolate + H+ + phosphate | cytosol | 6.3.2.12 | 1154874.3.1103_11_19.peg | -
DHFOR2: dihydrofolate reductase | 7,8-Dihydrofolate + NADP+ ⇌ Folate + NADPH | cytosol | 1.5.1.3 | QOR44_RS06445 or SAG0159_RS111430 or WP_000358401.1 | -
DHFR: Dihydrofolate Reductase | 7,8-Dihydrofolate + H+ + NADPH ⇌ NADP+ + 5,6,7,8-Tetrahydrofolate | cytosol | 1.5.1.3 | 1154874.3.2027_12.peg | -
5MTHFGLUNFT: 5-Formyltetrahydrofolate:L-glutamate N-formiminotransferase | 5-formyltetrahydrofolate(2-) + L-glutamate ⇌ H+ + N-Formyl-L-glutamate + 5,6,7,8-Tetrahydrofolate | cytosol | - | fmt or SAG0159_RS115345 | -
FPGS_tm: TetrahydrofolateL-glutamate gamma-ligase (ADP-forming) | ATP + L-glutamate + 5,6,7,8-Tetrahydrofolate → ADP + H+ + phosphate + Tetrahydrofolyl-[Glu](2) | cytosol | 6.3.2.17 | 1154874.3.1103_11_19.peg | -
FTHFL: Formate-Tetrahydrofolate Ligase | ATP + Formate + 5,6,7,8-Tetrahydrofolate → 10-Formyltetrahydrofolate + ADP + phosphate | cytosol | 6.3.2.17 | WP_000845314.1 or SAG0159_RS115685 | -
FPGS7: Folylpolyglutamate Synthetase (10Fthf) | 10-Formyltetrahydrofolate + ATP + 4 L-glutamate → 10-formyltetrahydrofolate-[Glu](5) + ADP + 3 H2O + H+ + phosphate | cytosol | 6.3.2.17 | SAG0159_RS115980 and (WP_000222113.1 or SAG0159_RS115980) | -
MTHFC: Methenyltetrahydrofolate Cyclohydrolase | H2O + 5,10-Methenyltetrahydrofolate ⇌ 10-Formyltetrahydrofolate + H+ | cytosol | 3.5.4.9 | (WP_000845314.1 or SAG0159_RS115685) or (SAG0159_RS118960 and SAG0159_RS118960) | -
GLUFORT: Glutamate formiminotransferase (EC 2.1.2.5) @ Glutamate formyltransferase | 5-Formiminotetrahydrofolate + L-glutamate ⇌ N-Formimidoyl-L-glutamate + H+ + 5,6,7,8-Tetrahydrofolate | cytosol | 2.1.2.5 | SAG0159_RS115345 or fmt | -
GLYCL: Glycine Cleavage System | Glycine + NAD+ + 5,6,7,8-Tetrahydrofolate → CO2 + 5,10-Methylenetetrahydrofolate + NADH + Ammonium | cytosol | 2.1.2.10 | WP_000685109.1 or SAG0159_RS114725 | -
METFR: methylenetetrahydrofolate reductase NADPH2 | 5-Methyltetrahydrofolate + NADP+ ⇌ 2 H+ + 5,10-Methylenetetrahydrofolate + NADPH | cytosol | 1.5.1.20 | SAG0159_RS116365 | -
MTHFD: Methylenetetrahydrofolate Dehydrogenase (NADP) | 5,10-Methylenetetrahydrofolate + NADP+ ⇌ 5,10-Methenyltetrahydrofolate + NADPH | cytosol | 1.5.1.5 | SAG0159_RS118960 and SAG0159_RS118960 | -
FOMETR: aminomethyltransferase | 5-formyltetrahydrofolate(2-) + H+ ⇌ H2O + 5,10-Methenyltetrahydrofolate | cytosol | - | WP_000685109.1 or SAG0159_RS114725 | -
THFHL: rxn03005 | N2-Formyl-N1-(5-phospho-D-ribosyl)glycinamide + 2 H+ + 5,6,7,8-Tetrahydrofolate ⇌ N1-(5-Phospho-D-ribosyl)glycinamide + H2O + 5,10-Methenyltetrahydrofolate | cytosol | - | WP_000685109.1 or SAG0159_RS114725 | -
FOLD3: dihydropteroate synthase | 2-Amino-4-hydroxy-6-hydroxymethyl-7,8-dihydropteridine diphosphate + 4-Aminobenzoate → Dihydropteroate + Diphosphate | cytosol | 2.5.1.15 | 1154874.3.1105.peg | -
AKP1: alkaline phosphatase (Dihydroneopterin) | 7,8-dihydroneopterin 3-triphosphate(4-) + 3 H2O → Dihydroneopterin + 2 H+ + 3 phosphate | cytosol | 3.1.3.1 | QOR44_RS06790 | -
DHNPA: dihydroneopterin aldolase | Dihydroneopterin → 2-Amino-4-hydroxy-6-hydroxymethyl-7,8-dihydropteridine + glycolaldehyde | cytosol | 4.1.2.25 | 1154874.3.1106_7.peg | -
HPPK: 2-amino-4-hydroxy-6-hydroxymethyldihydropteridine diphosphokinase | 2-Amino-4-hydroxy-6-hydroxymethyl-7,8-dihydropteridine + ATP → 2-Amino-4-hydroxy-6-hydroxymethyl-7,8-dihydropteridine diphosphate + AMP + H+ | cytosol | 2.7.6.3 | 1154874.3.1107.peg | -
DAPMDH: Meso-diaminopimelate D-dehydrogenase | meso-2,6-Diaminoheptanedioate + H2O + NADP+ ⇌ H+ + L-2-Amino-6-oxopimelate + NADPH + Ammonium | cytosol | 1.4.1.16 | WP_000200448.1 | -
DNTPPA: Dihydroneopterin triphosphate pyrophosphatase | 7,8-dihydroneopterin 3-triphosphate(4-) + H2O → Dihydroneopterin monophosphate + H+ + Diphosphate | cytosol | 3.6.1.- | - | -
DNMPPA: Dihydroneopterin monophosphate dephosphorylase | Dihydroneopterin monophosphate + H2O → Dihydroneopterin + phosphate | cytosol | 3.6.1.- | - | -
FTHFCL: 5-Formethyltetrahydrofolate Cyclo-Ligase | 5-formyltetrahydrofolate(2-) + ATP → ADP + 5,10-Methenyltetrahydrofolate + phosphate | cytosol | 6.3.3.2 | SAG0159_RS119285 or QOR44_RS02240 | -
r0120: GTP 7, 8-8, 9-Dihydrolase | GTP + H2O → Formamidopyrimidine nucleoside triphosphate | cytosol | 3.5.4.16 | SAG0159_RS115975 | -
r0775: Formamidopyrimidine Nucleoside Triphosphate 7, 8-8, 9-Dihydrolase | Formamidopyrimidine nucleoside triphosphate + H2O → 2,5-Diaminopyrimidine nucleoside triphosphate + Formate + H+ | cytosol | 3.5.4.16 | SAG0159_RS115975 | -
r0777: GTP 7, 8-8, 9-Dihydrolase | 2,5-Diaminopyrimidine nucleoside triphosphate → 2,5-Diamino-6-(5-triphosphoryl-3,4-trihydroxy-2-oxopentyl)- amino-4-oxopyrimidine | cytosol | 3.5.4.16 | SAG0159_RS115975 | -
r0708: 2-Amino-4-Hydroxy-6- (Erythro-1, 2, 3-Trihydroxypropyl) Dihydropteridine Triphosphate 7, 8-8, 9-Dihydrolase | 7,8-dihydroneopterin 3-triphosphate(4-) + H2O → 2,5-Diamino-6-(5-triphosphoryl-3,4-trihydroxy-2-oxopentyl)- amino-4-oxopyrimidine | cytosol | 3.5.4.16 | SAG0159_RS115975 | -

Genes: fmt, SAG0159_RS115345, 1154874.3.1822_22.peg, 1154874.3.506_21.peg, QOR44_RS06790, WP_000200448.1, QOR44_RS06445, SAG0159_RS111430, WP_000358401.1, 1154874.3.2027_12.peg, 1154874.3.1103_11_19.peg, 1154874.3.1106_7.peg, SAG0159_RS115970, folP, WP_000772013.1, 1154874.3.1105.peg, WP_000685109.1, SAG0159_RS114725, SAG0159_RS115980, WP_000222113.1, SAG0159_RS119285, QOR44_RS02240, WP_000845314.1, SAG0159_RS115685, 1154874.3.1107.peg, SAG0159_RS116365, SAG0159_RS118960, SAG0159_RS115975